One subsystem of Escherichia coli str. K-12 substr. MG1655 (brsynth/rpExtractSink), a genome-scale metabolic model of Escherichia coli K-12: 10 reactions and 14 genes.
The model file names no subsystems; reactions are grouped by the subsystem or pathway that their identifiers have in BiGG, VMH, KEGG or MetaCyc, so a group may be only a fragment of its pathway.

- methanesulfonate + FMNH2 + O2 → 2 H(+) + sulfite + FMN + H2O + formaldehyde in the cytoplasm. R3E85BFCD (EC 1.14.14.34, 1.14.14.5), encoded by SSUD_ECOLI. Rhea 29307, 29308; KEGG R10206; MetaNetX MNXR99487.
- 4 H(+) + sulfite + 3 NADPH → 3 H2O + 3 NADP(+) + hydrogen sulfide in the cytoplasm. R5CD85618 (EC 1.8.1.2), encoded by CYSI_ECOLI and CYSJ_ECOLI. Rhea 13801, 13802; KEGG R00858; MetaNetX MNXR104650.
- O-acetyl-L-serine + hydrogen sulfide → acetate + L-cysteine in the cytoplasm. RA0B9C5E6 (EC 2.5.1.47, 2.5.1.65), encoded by CYSK_ECOLI or CYSM_ECOLI. Rhea 14829, 14830; KEGG R00897; MetaNetX MNXR97007.
- 2-oxoglutarate + taurine + O2 → H(+) + sulfite + CO2 + aminoacetaldehyde + succinate in the cytoplasm. R56D079 (EC 1.14.11.17), encoded by TAUD_ECOLI. Rhea 15909, 15910; KEGG R05320; MetaNetX MNXR104730.
- CoA + O-acetyl-L-serine ⇌ acetyl-CoA + L-serine in the cytoplasm. R5F46211E (EC 2.3.1.30), encoded by CYSE_ECOLI. Rhea 24560, 24561; KEGG R00586; MetaNetX MNXR104275.
- hydrogen cyanide + thiosulfate → 2 H(+) + sulfite + thiocyanate in the periplasmic space. R7B66ACDC (EC 2.8.1.1), encoded by PSPE_ECOLI. Rhea 16881, 16882; KEGG R01931; MetaNetX MNXR138187.
- L-homoserine + succinyl-CoA → CoA + O-succinyl-L-homoserine in the cytoplasm. R9C8B0865 (EC 2.3.1.46), encoded by META_ECOLI. Rhea 22008, 22009; KEGG R01777; MetaNetX MNXR100741.
- hydrogen cyanide + thiosulfate → 2 H(+) + sulfite + thiocyanate in the cytoplasm. RA6043DA1 (EC 2.8.1.1), encoded by GLPE_ECOLI. Rhea 16881, 16882; KEGG R01931; MetaNetX MNXR138187.
- adenosine 5'-phosphosulfate + ATP → H(+) + 3'-phosphoadenylyl sulfate + ADP in the cytoplasm. RBECD7378 (EC 2.7.1.25), encoded by CYSC_ECOLI. Rhea 24152, 24153; KEGG R00509; MetaNetX MNXR95159.
- 3'-phosphoadenylyl sulfate + thioredoxin → H(+) + sulfite + thioredoxin disulfide + adenosine 3',5'-bisphosphate in the cytoplasm. R190201DD (EC 1.8.4.8), encoded by (CYSH_ECOLI and THIO2_ECOLI) or (CYSH_ECOLI and THIO_ECOLI). KEGG R02021; MetaNetX MNXR102376.

Subsystem: kegg:Sulfur metabolism